One subsystem of AGORA2 Escherichia coli STEC O31, a genome-scale metabolic model of Escherichia coli STEC O31, version 2.01: 1151 reactions (part 5 of 5).

933. SKF 104557 Carbamyl Glucuronide diffusion extracellular to periplasm
   SKF 104557 Carbamyl Glucuronide [extracellular space] ⇌ SKF 104557 Carbamyl Glucuronide [periplasm]

934. Glucuronate transport in via proton symport SKF 104557 Carbamyl Glucuronide, periplasmatic
   H+ [periplasm] + SKF 104557 Carbamyl Glucuronide [periplasm] → H+ [cytosol] + SKF 104557 Carbamyl Glucuronide [cytosol]

935. beta-glucuronidase reaction product export SKF 104557  (N-Despropyl Ropinirole), periplasmatic
   SKF 104557 (N-Despropyl Ropinirole) [cytosol] → SKF 104557 (N-Despropyl Ropinirole) [periplasm]

936. SKF 104557  (N-Despropyl Ropinirole) diffusion extracellular to periplasm
   SKF 104557 (N-Despropyl Ropinirole) [extracellular space] ⇌ SKF 104557 (N-Despropyl Ropinirole) [periplasm]

937. SKF 96990 Glucuronide diffusion extracellular to periplasm
   SKF 96990 Glucuronide [extracellular space] ⇌ SKF 96990 Glucuronide [periplasm]

938. Glucuronate transport in via proton symport SKF 96990 Glucuronide, periplasmatic
   H+ [periplasm] + SKF 96990 Glucuronide [periplasm] → H+ [cytosol] + SKF 96990 Glucuronide [cytosol]

939. beta-glucuronidase reaction product export SKF 96990, periplasmatic
   SKF 96990 [cytosol] → SKF 96990 [periplasm]

940. SKF 96990 diffusion extracellular to periplasm
   SKF 96990 [extracellular space] ⇌ SKF 96990 [periplasm]

941. SKF 89124 Glucuronide diffusion extracellular to periplasm
   SKF 89124 Glucuronide [extracellular space] ⇌ SKF 89124 Glucuronide [periplasm]

942. Glucuronate transport in via proton symport SKF 89124 Glucuronide, periplasmatic
   H+ [periplasm] + SKF 89124 Glucuronide [periplasm] → H+ [cytosol] + SKF 89124 Glucuronide [cytosol]

943. beta-glucuronidase reaction product export Hydroxy Ropinirole, periplasmatic
   Hydroxy Ropinirole [cytosol] → Hydroxy Ropinirole [periplasm]

944. Hydroxy Ropinirole diffusion extracellular to periplasm
   Hydroxy Ropinirole [extracellular space] ⇌ Hydroxy Ropinirole [periplasm]

945. rosuvastatin-glucuronide diffusion extracellular to periplasm
   rosuvastatin-glucuronide [extracellular space] ⇌ rosuvastatin-glucuronide [periplasm]

946. Glucuronate transport in via proton symport rosuvastatin-glucuronide, periplasmatic
   H+ [periplasm] + rosuvastatin-glucuronide [periplasm] → H+ [cytosol] + rosuvastatin-glucuronide [cytosol]

947. beta-glucuronidase reaction product export rosuvastatin, periplasmatic
   rosuvastatin [cytosol] → rosuvastatin [periplasm]

948. rosuvastatin diffusion extracellular to periplasm
   rosuvastatin [extracellular space] ⇌ rosuvastatin [periplasm]

949. R-6-Hydroxywarfarin Glucuronate diffusion extracellular to periplasm
   R-6-Hydroxywarfarin Glucuronate [extracellular space] ⇌ R-6-Hydroxywarfarin Glucuronate [periplasm]

950. Glucuronate transport in via proton symport R-6-Hydroxywarfarin Glucuronate, periplasmatic
   R-6-Hydroxywarfarin Glucuronate [periplasm] + H+ [periplasm] → R-6-Hydroxywarfarin Glucuronate [cytosol] + H+ [cytosol]

951. beta-glucuronidase reaction product export R-6-Hydroxywarfarin, periplasmatic
   R-6-Hydroxywarfarin [cytosol] → R-6-Hydroxywarfarin [periplasm]

952. R-6-Hydroxywarfarin diffusion extracellular to periplasm
   R-6-Hydroxywarfarin [extracellular space] ⇌ R-6-Hydroxywarfarin [periplasm]

953. R-7-Hydroxy Warfarin Glucuronate diffusion extracellular to periplasm
   R-7-Hydroxy Warfarin Glucuronate [extracellular space] ⇌ R-7-Hydroxy Warfarin Glucuronate [periplasm]

954. Glucuronate transport in via proton symport R-7-Hydroxy Warfarin Glucuronate, periplasmatic
   R-7-Hydroxy Warfarin Glucuronate [periplasm] + H+ [periplasm] → R-7-Hydroxy Warfarin Glucuronate [cytosol] + H+ [cytosol]

955. beta-glucuronidase reaction product export R-7-Hydroxywarfarin, periplasmatic
   R-7-Hydroxywarfarin [cytosol] → R-7-Hydroxywarfarin [periplasm]

956. R-7-Hydroxywarfarin diffusion extracellular to periplasm
   R-7-Hydroxywarfarin [extracellular space] ⇌ R-7-Hydroxywarfarin [periplasm]

957. R-8-Hydroxywarfarin Glucuronate diffusion extracellular to periplasm
   R-8-Hydroxywarfarin Glucuronate [extracellular space] ⇌ R-8-Hydroxywarfarin Glucuronate [periplasm]

958. Glucuronate transport in via proton symport R-8-Hydroxywarfarin Glucuronate, periplasmatic
   R-8-Hydroxywarfarin Glucuronate [periplasm] + H+ [periplasm] → R-8-Hydroxywarfarin Glucuronate [cytosol] + H+ [cytosol]

959. beta-glucuronidase reaction product export R-8-Hydroxywarfarin, periplasmatic
   R-8-Hydroxywarfarin [cytosol] → R-8-Hydroxywarfarin [periplasm]

960. R-8-Hydroxywarfarin diffusion extracellular to periplasm
   R-8-Hydroxywarfarin [extracellular space] ⇌ R-8-Hydroxywarfarin [periplasm]

961. Salicin diffusion extracellular to periplasm
   Salicin [extracellular space] ⇌ Salicin [periplasm]

962. salicin transport via PEP:Pyr PTS, periplasmatic
   Phosphoenolpyruvate [cytosol] + Salicin [periplasm] → Pyruvate [cytosol] + Salicin 6-phosphate [cytosol]

963. D-glucitol diffusion extracellular to periplasm
   D-glucitol [extracellular space] ⇌ D-glucitol [periplasm]

964. D sorbitol transport via PEPPyr PTS, periplasmatic
   Phosphoenolpyruvate [cytosol] + D-glucitol [periplasm] → Pyruvate [cytosol] + D-Sorbitol 6-phosphate [cytosol]

965. beta-glucuronidase reaction product export Sb-611855 (Intermediate Of M3), periplasmatic
   Sb-611855 (Intermediate Of M3) [cytosol] → Sb-611855 (Intermediate Of M3) [periplasm]

966. Sb-611855 (Intermediate Of M3) diffusion extracellular to periplasm
   Sb-611855 (Intermediate Of M3) [extracellular space] ⇌ Sb-611855 (Intermediate Of M3) [periplasm]

967. beta-glucuronidase reaction product export Sb_Y (Intermediate Of M4), periplasmatic
   Sb_Y (Intermediate Of M4) [cytosol] → Sb_Y (Intermediate Of M4) [periplasm]

968. Sb_Y (Intermediate Of M4) diffusion extracellular to periplasm
   Sb_Y (Intermediate Of M4) [extracellular space] ⇌ Sb_Y (Intermediate Of M4) [periplasm]

969. SCH 488128 diffusion extracellular to periplasm
   SCH 488128 [extracellular space] ⇌ SCH 488128 [periplasm]

970. Glucuronate transport in via proton symport SCH 488128, periplasmatic
   H+ [periplasm] + SCH 488128 [periplasm] → H+ [cytosol] + SCH 488128 [cytosol]

971. SCH 57871 Glucuronide diffusion extracellular to periplasm
   SCH 57871 Glucuronide [extracellular space] ⇌ SCH 57871 Glucuronide [periplasm]

972. Glucuronate transport in via proton symport SCH 57871 Glucuronide, periplasmatic
   H+ [periplasm] + SCH 57871 Glucuronide [periplasm] → H+ [cytosol] + SCH 57871 Glucuronide [cytosol]

973. beta-glucuronidase reaction product export SCH 57871, periplasmatic
   SCH 57871 [cytosol] → SCH 57871 [periplasm]

974. SCH 57871 diffusion extracellular to periplasm
   SCH 57871 [extracellular space] ⇌ SCH 57871 [periplasm]

975. selenite diffusion extracellular to periplasm
   selenite [extracellular space] ⇌ selenite [periplasm]

976. selenate diffusion extracellular to periplasm
   selenate [extracellular space] ⇌ selenate [periplasm]

977. D-serine diffusion extracellular to periplasm
   D-serine [extracellular space] ⇌ D-serine [periplasm]

978. d_Serine transport via proton symport, periplasmatic
   H+ [periplasm] + D-serine [periplasm] ⇌ H+ [cytosol] + D-serine [cytosol]

979. L-serine diffusion extracellular to periplasm
   L-serine [extracellular space] ⇌ L-serine [periplasm]

980. Major Facilitator (Mfs) Tcdb:2.A.18.8.1, periplasmatic
   H+ [periplasm] + L-serine [periplasm] → H+ [cytosol] + L-serine [cytosol]

981. Major Facilitator (Mfs) Tcdb:2.A.1.44.1, periplasmatic
   L-serine [periplasm] ⇌ L-serine [cytosol]

982. Nw 1689 Acyl Glucuronide diffusion extracellular to periplasm
   Nw 1689 Acyl Glucuronide [extracellular space] ⇌ Nw 1689 Acyl Glucuronide [periplasm]

983. Glucuronate transport in via proton symport Nw 1689 Acyl Glucuronide, periplasmatic
   H+ [periplasm] + Nw 1689 Acyl Glucuronide [periplasm] → H+ [cytosol] + Nw 1689 Acyl Glucuronide [cytosol]

984. beta-glucuronidase reaction product export Nw 1689 (N-Dealkylated Safinamide), periplasmatic
   Nw 1689 (N-Dealkylated Safinamide) [cytosol] → Nw 1689 (N-Dealkylated Safinamide) [periplasm]

985. Nw 1689 (N-Dealkylated Safinamide) diffusion extracellular to periplasm
   Nw 1689 (N-Dealkylated Safinamide) [extracellular space] ⇌ Nw 1689 (N-Dealkylated Safinamide) [periplasm]

986. Sulfathiazole Glucuronide diffusion extracellular to periplasm
   Sulfathiazole Glucuronide [extracellular space] ⇌ Sulfathiazole Glucuronide [periplasm]

987. Glucuronate transport in via proton symport Sulfathiazole Glucuronide, periplasmatic
   H+ [periplasm] + Sulfathiazole Glucuronide [periplasm] → H+ [cytosol] + Sulfathiazole Glucuronide [cytosol]

988. beta-glucuronidase reaction product export Sulfathiazole, periplasmatic
   Sulfathiazole [cytosol] → Sulfathiazole [periplasm]

989. Sulfathiazole diffusion extracellular to periplasm
   Sulfathiazole [extracellular space] ⇌ Sulfathiazole [periplasm]

990. Siroheme diffusion extracellular to periplasm
   Siroheme [extracellular space] ⇌ Siroheme [periplasm]

991. Siroheme transport via ABC system, periplasmatic
   ATP [cytosol] + H2O [cytosol] + Siroheme [periplasm] → ADP [cytosol] + H+ [cytosol] + phosphate [cytosol] + Siroheme [cytosol]

992. simvastatin-acyl-glucuronide diffusion extracellular to periplasm
   simvastatin-acyl-glucuronide [extracellular space] ⇌ simvastatin-acyl-glucuronide [periplasm]

993. Glucuronate transport in via proton symport simvastatin-acyl-glucuronide, periplasmatic
   H+ [periplasm] + simvastatin-acyl-glucuronide [periplasm] → H+ [cytosol] + simvastatin-acyl-glucuronide [cytosol]

994. 2-Sulfamoylacetylphenol Glucuronide diffusion extracellular to periplasm
   2-Sulfamoylacetylphenol Glucuronide [extracellular space] ⇌ 2-Sulfamoylacetylphenol Glucuronide [periplasm]

995. Glucuronate transport in via proton symport 2-Sulfamoylacetylphenol Glucuronide, periplasmatic
   H+ [periplasm] + 2-Sulfamoylacetylphenol Glucuronide [periplasm] → H+ [cytosol] + 2-Sulfamoylacetylphenol Glucuronide [cytosol]

996. beta-glucuronidase reaction product export 2-Sulfamoylacetylphenol, periplasmatic
   2-Sulfamoylacetylphenol [cytosol] → 2-Sulfamoylacetylphenol [periplasm]

997. 2-Sulfamoylacetylphenol diffusion extracellular to periplasm
   2-Sulfamoylacetylphenol [extracellular space] ⇌ 2-Sulfamoylacetylphenol [periplasm]

998. beta-glucuronidase reaction product export simvastatin dihydroxy acid form, periplasmatic
   simvastatin dihydroxy acid form [cytosol] → simvastatin dihydroxy acid form [periplasm]

999. simvastatin dihydroxy acid form diffusion extracellular to periplasm
   simvastatin dihydroxy acid form [extracellular space] ⇌ simvastatin dihydroxy acid form [periplasm]

1000. SN38 glucuronide diffusion extracellular to periplasm
   SN38 glucuronide [extracellular space] ⇌ SN38 glucuronide [periplasm]

1001. Glucuronate transport in via proton symport SN38 glucuronide, periplasmatic
   H+ [periplasm] + SN38 glucuronide [periplasm] → H+ [cytosol] + SN38 glucuronide [cytosol]

1002. beta-glucuronidase reaction product export SN-38 (active metabolite of irinotecan), periplasmatic
   SN-38 [cytosol] → SN-38 [periplasm]

1003. SN-38 diffusion extracellular to periplasm
   SN-38 [extracellular space] ⇌ SN-38 [periplasm]

1004. sulfate diffusion extracellular to periplasm
   sulfate [extracellular space] ⇌ sulfate [periplasm]

1005. sulfate transport in via proton symport, periplasmatic
   H+ [periplasm] + sulfate [periplasm] ⇌ H+ [cytosol] + sulfate [cytosol]

1006. sulfate transport via ABC system, periplasmatic, EC 3.6.3.25
   ATP [cytosol] + H2O [cytosol] + sulfate [periplasm] → ADP [cytosol] + H+ [cytosol] + phosphate [cytosol] + sulfate [cytosol]

1007. Spermidine diffusion extracellular to periplasm
   Spermidine [extracellular space] ⇌ Spermidine [periplasm]

1008. spermidine transport via ABC system, periplasmatic, EC 3.6.3.31
   ATP [cytosol] + H2O [cytosol] + Spermidine [periplasm] → ADP [cytosol] + H+ [cytosol] + phosphate [cytosol] + Spermidine [cytosol]

1009. Sulfinpyrazone Glucuronide diffusion extracellular to periplasm
   Sulfinpyrazone Glucuronide [extracellular space] ⇌ Sulfinpyrazone Glucuronide [periplasm]

1010. Glucuronate transport in via proton symport Sulfinpyrazone Glucuronide, periplasmatic
   H+ [periplasm] + Sulfinpyrazone Glucuronide [periplasm] → H+ [cytosol] + Sulfinpyrazone Glucuronide [cytosol]

1011. Sulfinpyrazone Sulfone Glucuronide diffusion extracellular to periplasm
   Sulfinpyrazone Sulfone Glucuronide [extracellular space] ⇌ Sulfinpyrazone Sulfone Glucuronide [periplasm]

1012. Glucuronate transport in via proton symport Sulfinpyrazone Sulfone Glucuronide, periplasmatic
   H+ [periplasm] + Sulfinpyrazone Sulfone Glucuronide [periplasm] → H+ [cytosol] + Sulfinpyrazone Sulfone Glucuronide [cytosol]

1013. beta-glucuronidase reaction product export Sulfinpyrazone Sulfone, periplasmatic
   Sulfinpyrazone Sulfone [cytosol] → Sulfinpyrazone Sulfone [periplasm]

1014. Sulfinpyrazone Sulfone diffusion extracellular to periplasm
   Sulfinpyrazone Sulfone [extracellular space] ⇌ Sulfinpyrazone Sulfone [periplasm]

1015. beta-glucuronidase reaction product export Sulfinpyrazone, periplasmatic
   Sulfinpyrazone [cytosol] → Sulfinpyrazone [periplasm]

1016. Sulfinpyrazone diffusion extracellular to periplasm
   Sulfinpyrazone [extracellular space] ⇌ Sulfinpyrazone [periplasm]

1017. Sitagliptin M3 (Ether Glucuronide Conjugate Of A Hydroxylated Derivative) diffusion extracellular to periplasm
   Sitagliptin M3 (Ether Glucuronide Conjugate Of A Hydroxylated Derivative) [extracellular space] ⇌ Sitagliptin M3 (Ether Glucuronide Conjugate Of A Hydroxylated Derivative) [periplasm]

1018. Glucuronate transport in via proton symport Sitagliptin M3 (Ether Glucuronide Conjugate Of A Hydroxylated Derivative), periplasm... <Preview truncated at 128 characters>
   H+ [periplasm] + Sitagliptin M3 (Ether Glucuronide Conjugate Of A Hydroxylated Derivative) [periplasm] → H+ [cytosol] + Sitagliptin M3 (Ether Glucuronide Conjugate Of A Hydroxylated Derivative) [cytosol]

1019. Sitagliptin M4 (N-Carbomyl Glucuronide Conjugate) diffusion extracellular to periplasm
   Sitagliptin M4 (N-Carbomyl Glucuronide Conjugate) [extracellular space] ⇌ Sitagliptin M4 (N-Carbomyl Glucuronide Conjugate) [periplasm]

1020. Glucuronate transport in via proton symport Sitagliptin M4 (N-Carbomyl Glucuronide Conjugate), periplasmatic
   H+ [periplasm] + Sitagliptin M4 (N-Carbomyl Glucuronide Conjugate) [periplasm] → H+ [cytosol] + Sitagliptin M4 (N-Carbomyl Glucuronide Conjugate) [cytosol]

1021. beta-glucuronidase reaction product export Sitagliptin, periplasmatic
   Sitagliptin [cytosol] → Sitagliptin [periplasm]

1022. Sitagliptin diffusion extracellular to periplasm
   Sitagliptin [extracellular space] ⇌ Sitagliptin [periplasm]

1023. Sucrose diffusion extracellular to periplasm
   Sucrose [extracellular space] ⇌ Sucrose [periplasm]

1024. sucrose transport via PEP:Pyr PTS, periplasmatic
   Phosphoenolpyruvate [cytosol] + Sucrose [periplasm] → Pyruvate [cytosol] + Sucrose 6-phosphate [cytosol]

1025. sulfoacetate diffusion extracellular to periplasm
   sulfoacetate [extracellular space] ⇌ sulfoacetate [periplasm]

1026. sulfoacetate transport via ABC system, periplasmatic
   ATP [cytosol] + H2O [cytosol] + sulfoacetate [periplasm] → ADP [cytosol] + H+ [cytosol] + phosphate [cytosol] + sulfoacetate [cytosol]

1027. S-4-Hydroxywarfarin Glucuronate diffusion extracellular to periplasm
   S-4-Hydroxywarfarin Glucuronate [extracellular space] ⇌ S-4-Hydroxywarfarin Glucuronate [periplasm]

1028. Glucuronate transport in via proton symport S-4-Hydroxywarfarin Glucuronate, periplasmatic
   S-4-Hydroxywarfarin Glucuronate [periplasm] + H+ [periplasm] → S-4-Hydroxywarfarin Glucuronate [cytosol] + H+ [cytosol]

1029. beta-glucuronidase reaction product export S-4-Hydroxywarfarin, periplasmatic
   S-4-Hydroxywarfarin [cytosol] → S-4-Hydroxywarfarin [periplasm]

1030. S-4-Hydroxywarfarin diffusion extracellular to periplasm
   S-4-Hydroxywarfarin [extracellular space] ⇌ S-4-Hydroxywarfarin [periplasm]

1031. S-6-Hydroxywarfarin Glucuronate diffusion extracellular to periplasm
   S-6-Hydroxywarfarin Glucuronate [extracellular space] ⇌ S-6-Hydroxywarfarin Glucuronate [periplasm]

1032. Glucuronate transport in via proton symport S-6-Hydroxywarfarin Glucuronate, periplasmatic
   S-6-Hydroxywarfarin Glucuronate [periplasm] + H+ [periplasm] → S-6-Hydroxywarfarin Glucuronate [cytosol] + H+ [cytosol]

1033. beta-glucuronidase reaction product export S-6-Hydroxywarfarin, periplasmatic
   S-6-Hydroxywarfarin [cytosol] → S-6-Hydroxywarfarin [periplasm]

1034. S-6-Hydroxywarfarin diffusion extracellular to periplasm
   S-6-Hydroxywarfarin [extracellular space] ⇌ S-6-Hydroxywarfarin [periplasm]

1035. D-Tagaturonate diffusion extracellular to periplasm
   D-Tagaturonate [extracellular space] ⇌ D-Tagaturonate [periplasm]

1036. D-Tagaturonate transport via ABC system, periplasmatic
   ATP [cytosol] + H2O [cytosol] + D-Tagaturonate [periplasm] → ADP [cytosol] + H+ [cytosol] + phosphate [cytosol] + D-Tagaturonate [cytosol]

1037. N-(2-Methyl-3-Chlorophenyl)-Anthranilic Acid diffusion extracellular to periplasm
   N-(2-Methyl-3-Chlorophenyl)-Anthranilic Acid [extracellular space] ⇌ N-(2-Methyl-3-Chlorophenyl)-Anthranilic Acid [periplasm]

1038. Glucuronate transport in via proton symport N-(2-Methyl-3-Chlorophenyl)-Anthranilic Acid, periplasmatic
   H+ [periplasm] + N-(2-Methyl-3-Chlorophenyl)-Anthranilic Acid [periplasm] → H+ [cytosol] + N-(2-Methyl-3-Chlorophenyl)-Anthranilic Acid [cytosol]

1039. Taurine diffusion extracellular to periplasm
   Taurine [extracellular space] ⇌ Taurine [periplasm]

1040. taurine transport via ABC system, periplasmatic, EC 3.6.3.36
   ATP [cytosol] + H2O [cytosol] + Taurine [periplasm] → ADP [cytosol] + H+ [cytosol] + phosphate [cytosol] + Taurine [cytosol]

1041. Troglitazone Glucuronide diffusion extracellular to periplasm
   Troglitazone Glucuronide [extracellular space] ⇌ Troglitazone Glucuronide [periplasm]

1042. Glucuronate transport in via proton symport Troglitazone Glucuronide, periplasmatic
   H+ [periplasm] + Troglitazone Glucuronide [periplasm] → H+ [cytosol] + Troglitazone Glucuronide [cytosol]

1043. beta-glucuronidase reaction product export Troglitazone, periplasmatic
   Troglitazone [cytosol] → Troglitazone [periplasm]

1044. Troglitazone diffusion extracellular to periplasm
   Troglitazone [extracellular space] ⇌ Troglitazone [periplasm]

1045. Tetrahydrofolate secretion, periplasmatic
   5,6,7,8-Tetrahydrofolate [cytosol] → 5,6,7,8-Tetrahydrofolate [periplasm]

1046. 5,6,7,8-Tetrahydrofolate diffusion extracellular to periplasm
   5,6,7,8-Tetrahydrofolate [extracellular space] ⇌ 5,6,7,8-Tetrahydrofolate [periplasm]

1047. Thiamin diffusion extracellular to periplasm
   Thiamin [extracellular space] ⇌ Thiamin [periplasm]

1048. thiamine transport via ABC system, periplasmatic
   ATP [cytosol] + H2O [cytosol] + Thiamin [periplasm] → ADP [cytosol] + H+ [cytosol] + phosphate [cytosol] + Thiamin [cytosol]

1049. Thiamine export via diffusion, periplasmatic
   Thiamin [cytosol] → Thiamin [periplasm]

1050. L-threonine diffusion extracellular to periplasm
   L-threonine [extracellular space] ⇌ L-threonine [periplasm]

1051. L-threonine reversible transport via proton symport, periplasmatic
   H+ [periplasm] + L-threonine [periplasm] ⇌ H+ [cytosol] + L-threonine [cytosol]

1052. beta-glucuronidase reaction product export thiomethyl-sulphoxide-conjugate-acetaminophen, periplasmatic
   thiomethyl-sulphoxide-conjugate-acetaminophen [cytosol] → thiomethyl-sulphoxide-conjugate-acetaminophen [periplasm]

1053. thiomethyl-sulphoxide-conjugate-acetaminophen diffusion extracellular to periplasm
   thiomethyl-sulphoxide-conjugate-acetaminophen [extracellular space] ⇌ thiomethyl-sulphoxide-conjugate-acetaminophen [periplasm]

1054. Thymidine diffusion extracellular to periplasm
   Thymidine [extracellular space] ⇌ Thymidine [periplasm]

1055. Thymidine Transport in via Proton Symport Reversible, periplasmatic
   H+ [periplasm] + Thymidine [periplasm] ⇌ H+ [cytosol] + Thymidine [cytosol]

1056. Thymidine Transport in via Sodium Symport, periplasmatic
   Sodium [periplasm] + Thymidine [periplasm] → Sodium [cytosol] + Thymidine [cytosol]

1057. beta-glucuronidase reaction product export Tolfenamic Acid 1A, periplasmatic
   Tolfenamic Acid 1A [cytosol] → Tolfenamic Acid 1A [periplasm]

1058. Tolfenamic Acid 1A diffusion extracellular to periplasm
   Tolfenamic Acid 1A [extracellular space] ⇌ Tolfenamic Acid 1A [periplasm]

1059. beta-glucuronidase reaction product export Tolfenamic Acid 1B, periplasmatic
   Tolfenamic Acid 1B [cytosol] → Tolfenamic Acid 1B [periplasm]

1060. Tolfenamic Acid 1B diffusion extracellular to periplasm
   Tolfenamic Acid 1B [extracellular space] ⇌ Tolfenamic Acid 1B [periplasm]

1061. beta-glucuronidase reaction product export Tolfenamic Acid 1X, periplasmatic
   Tolfenamic Acid 1X [cytosol] → Tolfenamic Acid 1X [periplasm]

1062. Tolfenamic Acid 1X diffusion extracellular to periplasm
   Tolfenamic Acid 1X [extracellular space] ⇌ Tolfenamic Acid 1X [periplasm]

1063. beta-glucuronidase reaction product export Tolfenamic Acid 2A, periplasmatic
   Tolfenamic Acid 2A [cytosol] → Tolfenamic Acid 2A [periplasm]

1064. Tolfenamic Acid 2A diffusion extracellular to periplasm
   Tolfenamic Acid 2A [extracellular space] ⇌ Tolfenamic Acid 2A [periplasm]

1065. beta-glucuronidase reaction product export Tolfenamic Acid 2, periplasmatic
   Tolfenamic Acid 2 [cytosol] → Tolfenamic Acid 2 [periplasm]

1066. Tolfenamic Acid 2 diffusion extracellular to periplasm
   Tolfenamic Acid 2 [extracellular space] ⇌ Tolfenamic Acid 2 [periplasm]

1067. beta-glucuronidase reaction product export Tolfenamic Acid 3, periplasmatic
   Tolfenamic Acid 3 [cytosol] → Tolfenamic Acid 3 [periplasm]

1068. Tolfenamic Acid 3 diffusion extracellular to periplasm
   Tolfenamic Acid 3 [extracellular space] ⇌ Tolfenamic Acid 3 [periplasm]

1069. beta-glucuronidase reaction product export Tolfenamic Acid 4, periplasmatic
   Tolfenamic Acid 4 [cytosol] → Tolfenamic Acid 4 [periplasm]

1070. Tolfenamic Acid 4 diffusion extracellular to periplasm
   Tolfenamic Acid 4 [extracellular space] ⇌ Tolfenamic Acid 4 [periplasm]

1071. N-(2-Hydroxymethyl-3-Chlorophenyl)-Anthranilic Acid  diffusion extracellular to periplasm
   N-(2-Hydroxymethyl-3-Chlorophenyl)-Anthranilic Acid [extracellular space] ⇌ N-(2-Hydroxymethyl-3-Chlorophenyl)-Anthranilic Acid [periplasm]

1072. Glucuronate transport in via proton symport N-(2-Hydroxymethyl-3-Chlorophenyl)-Anthranilic Acid, periplasmatic
   H+ [periplasm] + N-(2-Hydroxymethyl-3-Chlorophenyl)-Anthranilic Acid [periplasm] → H+ [cytosol] + N-(2-Hydroxymethyl-3-Chlorophenyl)-Anthranilic Acid [cytosol]

1073. N-(2-Hydroxymethyl-3-Chloro-4-Hydroxyphenyl)-Anthranilic Acid  diffusion extracellular to periplasm
   N-(2-Hydroxymethyl-3-Chloro-4-Hydroxyphenyl)-Anthranilic Acid [extracellular space] ⇌ N-(2-Hydroxymethyl-3-Chloro-4-Hydroxyphenyl)-Anthranilic Acid [periplasm]

1074. Glucuronate transport in via proton symport N-(2-Hydroxymethyl-3-Chloro-4-Hydroxyphenyl)-Anthranilic Acid, periplasmatic
   H+ [periplasm] + N-(2-Hydroxymethyl-3-Chloro-4-Hydroxyphenyl)-Anthranilic Acid [periplasm] → H+ [cytosol] + N-(2-Hydroxymethyl-3-Chloro-4-Hydroxyphenyl)-Anthranilic Acid [cytosol]

1075. N-(2-Formyl-3-Chlorophenyl) Anthranilic Acid  diffusion extracellular to periplasm
   N-(2-Formyl-3-Chlorophenyl) Anthranilic Acid [extracellular space] ⇌ N-(2-Formyl-3-Chlorophenyl) Anthranilic Acid [periplasm]

1076. Glucuronate transport in via proton symport N-(2-Formyl-3-Chlorophenyl) Anthranilic Acid, periplasmatic
   H+ [periplasm] + N-(2-Formyl-3-Chlorophenyl) Anthranilic Acid [periplasm] → H+ [cytosol] + N-(2-Formyl-3-Chlorophenyl) Anthranilic Acid [cytosol]

1077. Tolfenamic Acid M4A diffusion extracellular to periplasm
   Tolfenamic Acid M4A [extracellular space] ⇌ Tolfenamic Acid M4A [periplasm]

1078. Glucuronate transport in via proton symport Tolfenamic Acid M4A, periplasmatic
   H+ [periplasm] + Tolfenamic Acid M4A [periplasm] → H+ [cytosol] + Tolfenamic Acid M4A [cytosol]

1079. N-(2-Methyl-3- Chloro-4-Hydroxyphenyl)-Anthranilic Acid  diffusion extracellular to periplasm
   N-(2-Methyl-3- Chloro-4-Hydroxyphenyl)-Anthranilic Acid [extracellular space] ⇌ N-(2-Methyl-3- Chloro-4-Hydroxyphenyl)-Anthranilic Acid [periplasm]

1080. Glucuronate transport in via proton symport N-(2-Methyl-3- Chloro-4-Hydroxyphenyl)-Anthranilic Acid, periplasmatic
   H+ [periplasm] + N-(2-Methyl-3- Chloro-4-Hydroxyphenyl)-Anthranilic Acid [periplasm] → H+ [cytosol] + N-(2-Methyl-3- Chloro-4-Hydroxyphenyl)-Anthranilic Acid [cytosol]

1081. Tolfenamic Acid M5A diffusion extracellular to periplasm
   Tolfenamic Acid M5A [extracellular space] ⇌ Tolfenamic Acid M5A [periplasm]

1082. Glucuronate transport in via proton symport Tolfenamic Acid M5A, periplasmatic
   H+ [periplasm] + Tolfenamic Acid M5A [periplasm] → H+ [cytosol] + Tolfenamic Acid M5A [cytosol]

1083. Tolfenamic Acid M5B diffusion extracellular to periplasm
   Tolfenamic Acid M5B [extracellular space] ⇌ Tolfenamic Acid M5B [periplasm]

1084. Glucuronate transport in via proton symport Tolfenamic Acid M5B, periplasmatic
   H+ [periplasm] + Tolfenamic Acid M5B [periplasm] → H+ [cytosol] + Tolfenamic Acid M5B [cytosol]

1085. N-(2-Methyl-3-Chloro-5-Hydroxyphenyl)-Anthranilic Acid  diffusion extracellular to periplasm
   N-(2-Methyl-3-Chloro-5-Hydroxyphenyl)-Anthranilic Acid [extracellular space] ⇌ N-(2-Methyl-3-Chloro-5-Hydroxyphenyl)-Anthranilic Acid [periplasm]

1086. Glucuronate transport in via proton symport N-(2-Methyl-3-Chloro-5-Hydroxyphenyl)-Anthranilic Acid, periplasmatic
   H+ [periplasm] + N-(2-Methyl-3-Chloro-5-Hydroxyphenyl)-Anthranilic Acid [periplasm] → H+ [cytosol] + N-(2-Methyl-3-Chloro-5-Hydroxyphenyl)-Anthranilic Acid [cytosol]

1087. beta-glucuronidase reaction product export N-(2-Methyl-3-Chloro-5-Hydroxyphenyl)-Anthranilic Acid, periplasmatic
   N-(2-Methyl-3-Chloro-5-Hydroxyphenyl)-Anthranilic Acid [cytosol] → N-(2-Methyl-3-Chloro-5-Hydroxyphenyl)-Anthranilic Acid [periplasm]

1088. N-(2-Carboxy-3-Chlorophenyl)-Anthranilic Acid  diffusion extracellular to periplasm
   N-(2-Carboxy-3-Chlorophenyl)-Anthranilic Acid [extracellular space] ⇌ N-(2-Carboxy-3-Chlorophenyl)-Anthranilic Acid [periplasm]

1089. Glucuronate transport in via proton symport N-(2-Carboxy-3-Chlorophenyl)-Anthranilic Acid, periplasmatic
   H+ [periplasm] + N-(2-Carboxy-3-Chlorophenyl)-Anthranilic Acid [periplasm] → H+ [cytosol] + N-(2-Carboxy-3-Chlorophenyl)-Anthranilic Acid [cytosol]

1090. N-(2-Methyl-3-Chloro-4-Metoxyphenyl)-Anthranilic Acid  diffusion extracellular to periplasm
   N-(2-Methyl-3-Chloro-4-Metoxyphenyl)-Anthranilic Acid [extracellular space] ⇌ N-(2-Methyl-3-Chloro-4-Metoxyphenyl)-Anthranilic Acid [periplasm]

1091. Glucuronate transport in via proton symport N-(2-Methyl-3-Chloro-4-Metoxyphenyl)-Anthranilic Acid, periplasmatic
   H+ [periplasm] + N-(2-Methyl-3-Chloro-4-Metoxyphenyl)-Anthranilic Acid [periplasm] → H+ [cytosol] + N-(2-Methyl-3-Chloro-4-Metoxyphenyl)-Anthranilic Acid [cytosol]

1092. beta-glucuronidase reaction product export Tolfenamic Acid, periplasmatic
   Tolfenamic Acid [cytosol] → Tolfenamic Acid [periplasm]

1093. Tolfenamic Acid diffusion extracellular to periplasm
   Tolfenamic Acid [extracellular space] ⇌ Tolfenamic Acid [periplasm]

1094. Telmisartan Glucuronide diffusion extracellular to periplasm
   Telmisartan Glucuronide [extracellular space] ⇌ Telmisartan Glucuronide [periplasm]

1095. Glucuronate transport in via proton symport Telmisartan Glucuronide, periplasmatic
   H+ [periplasm] + Telmisartan Glucuronide [periplasm] → H+ [cytosol] + Telmisartan Glucuronide [cytosol]

1096. beta-glucuronidase reaction product export Telmisartan, periplasmatic
   Telmisartan [cytosol] → Telmisartan [periplasm]

1097. Telmisartan diffusion extracellular to periplasm
   Telmisartan [extracellular space] ⇌ Telmisartan [periplasm]

1098. beta-glucuronidase reaction product export thiomethyl-conjugate-acetaminophen, periplasmatic
   thiomethyl-conjugate-acetaminophen [cytosol] → thiomethyl-conjugate-acetaminophen [periplasm]

1099. thiomethyl-conjugate-acetaminophen diffusion extracellular to periplasm
   thiomethyl-conjugate-acetaminophen [extracellular space] ⇌ thiomethyl-conjugate-acetaminophen [periplasm]

1100. Trimethylamine N-oxide diffusion extracellular to periplasm
   Trimethylamine N-oxide [extracellular space] ⇌ Trimethylamine N-oxide [periplasm]

1101. trimethylamine diffusion extracellular to periplasm
   trimethylamine [extracellular space] ⇌ trimethylamine [periplasm]

1102. Tolcapone N-Acetyl Amino Glucuronide diffusion extracellular to periplasm
   Tolcapone N-Acetyl Amino Glucuronide [extracellular space] ⇌ Tolcapone N-Acetyl Amino Glucuronide [periplasm]

1103. Glucuronate transport in via proton symport Tolcapone N-Acetyl Amino Glucuronide, periplasmatic
   H+ [periplasm] + Tolcapone N-Acetyl Amino Glucuronide [periplasm] → H+ [cytosol] + Tolcapone N-Acetyl Amino Glucuronide [cytosol]

1104. beta-glucuronidase reaction product export Tolcapone N-Acetyl Amino Metabolite, periplasmatic
   Tolcapone N-Acetyl Amino Metabolite [cytosol] → Tolcapone N-Acetyl Amino Metabolite [periplasm]

1105. Tolcapone N-Acetyl Amino Metabolite diffusion extracellular to periplasm
   Tolcapone N-Acetyl Amino Metabolite [extracellular space] ⇌ Tolcapone N-Acetyl Amino Metabolite [periplasm]

1106. Tolcapone Amine Glucuronide diffusion extracellular to periplasm
   Tolcapone Amine Glucuronide [extracellular space] ⇌ Tolcapone Amine Glucuronide [periplasm]

1107. Glucuronate transport in via proton symport Tolcapone Amine Glucuronide, periplasmatic
   H+ [periplasm] + Tolcapone Amine Glucuronide [periplasm] → H+ [cytosol] + Tolcapone Amine Glucuronide [cytosol]

1108. beta-glucuronidase reaction product export Tolcapone Amine Derivative, periplasmatic
   Tolcapone Amine Derivative [cytosol] → Tolcapone Amine Derivative [periplasm]

1109. Tolcapone Amine Derivative diffusion extracellular to periplasm
   Tolcapone Amine Derivative [extracellular space] ⇌ Tolcapone Amine Derivative [periplasm]

1110. Tolcapone 3-Beta-D-Glucuronide diffusion extracellular to periplasm
   Tolcapone 3-Beta-D-Glucuronide [extracellular space] ⇌ Tolcapone 3-Beta-D-Glucuronide [periplasm]

1111. Glucuronate transport in via proton symport Tolcapone 3-Beta-D-Glucuronide, periplasmatic
   H+ [periplasm] + Tolcapone 3-Beta-D-Glucuronide [periplasm] → H+ [cytosol] + Tolcapone 3-Beta-D-Glucuronide [cytosol]

1112. beta-glucuronidase reaction product export Tolcapone?Ñ?è, periplasmatic
   Tolcapone [cytosol] → Tolcapone [periplasm]

1113. Tolcapone?Ñ?è diffusion extracellular to periplasm
   Tolcapone [extracellular space] ⇌ Tolcapone [periplasm]

1114. beta-glucuronidase reaction product export Tempol Hydroxylamine, periplasmatic
   Tempol Hydroxylamine [cytosol] → Tempol Hydroxylamine [periplasm]

1115. Tempol Hydroxylamine diffusion extracellular to periplasm
   Tempol Hydroxylamine [extracellular space] ⇌ Tempol Hydroxylamine [periplasm]

1116. Tempol 1-O-Glucuronide And 4-O-Glucoside diffusion extracellular to periplasm
   Tempol 1-O-Glucuronide And 4-O-Glucoside [extracellular space] ⇌ Tempol 1-O-Glucuronide And 4-O-Glucoside [periplasm]

1117. Glucuronate transport in via proton symport Tempol 1-O-Glucuronide And 4-O-Glucoside, periplasmatic
   H+ [periplasm] + Tempol 1-O-Glucuronide And 4-O-Glucoside [periplasm] → H+ [cytosol] + Tempol 1-O-Glucuronide And 4-O-Glucoside [cytosol]

1118. Tempol 4-O-Glucuronide diffusion extracellular to periplasm
   Tempol 4-O-Glucuronide [extracellular space] ⇌ Tempol 4-O-Glucuronide [periplasm]

1119. Glucuronate transport in via proton symport Tempol 4-O-Glucuronide, periplasmatic
   H+ [periplasm] + Tempol 4-O-Glucuronide [periplasm] → H+ [cytosol] + Tempol 4-O-Glucuronide [cytosol]

1120. beta-glucuronidase reaction product export Tempol 4-O-Glucoside, periplasmatic
   Tempol 4-O-Glucoside [cytosol] → Tempol 4-O-Glucoside [periplasm]

1121. Tempol 4-O-Glucoside diffusion extracellular to periplasm
   Tempol 4-O-Glucoside [extracellular space] ⇌ Tempol 4-O-Glucoside [periplasm]

1122. Trehalose diffusion extracellular to periplasm
   Trehalose [extracellular space] ⇌ Trehalose [periplasm]

1123. trehalose transport via PEP:Pyr PTS, periplasmatic, EC 2.7.1.69
   Phosphoenolpyruvate [cytosol] + Trehalose [periplasm] → Pyruvate [cytosol] + alpha,alpha-Trehalose 6-phosphate [cytosol]

1124. L-tryptophan diffusion extracellular to periplasm
   L-tryptophan [extracellular space] ⇌ L-tryptophan [periplasm]

1125. L-tryptophan reversible transport via proton symport, periplasmatic
   H+ [periplasm] + L-tryptophan [periplasm] ⇌ H+ [cytosol] + L-tryptophan [cytosol]

1126. thiomethyl-sulphoxide-acetaminophen-glucuronide diffusion extracellular to periplasm
   thiomethyl-sulphoxide-acetaminophen-glucuronide [extracellular space] ⇌ thiomethyl-sulphoxide-acetaminophen-glucuronide [periplasm]

1127. Glucuronate transport in via proton symport thiomethyl-sulphoxide-acetaminophen-glucuronide, periplasmatic
   H+ [periplasm] + thiomethyl-sulphoxide-acetaminophen-glucuronide [periplasm] → H+ [cytosol] + thiomethyl-sulphoxide-acetaminophen-glucuronide [cytosol]

1128. thiosulfate(2-) diffusion extracellular to periplasm
   thiosulfate(2-) [extracellular space] ⇌ thiosulfate(2-) [periplasm]

1129. thiosulfate transport via ABC system, periplasmatic, EC 3.6.3.25
   ATP [cytosol] + H2O [cytosol] + thiosulfate(2-) [periplasm] → ADP [cytosol] + H+ [cytosol] + phosphate [cytosol] + thiosulfate(2-) [cytosol]

1130. tetradecanoate (n-C14:0) diffusion extracellular to periplasm
   tetradecanoate (n-C14:0) [extracellular space] ⇌ tetradecanoate (n-C14:0) [periplasm]

1131. Tetradecanoate transport via proton symport, periplasmatic
   H+ [periplasm] + tetradecanoate (n-C14:0) [periplasm] → H+ [cytosol] + tetradecanoate (n-C14:0) [cytosol]

1132. L-tyrosine diffusion extracellular to periplasm
   L-tyrosine [extracellular space] ⇌ L-tyrosine [periplasm]

1133. L-tyrosine reversible transport via proton symport, periplasmatic
   H+ [periplasm] + L-tyrosine [periplasm] ⇌ H+ [cytosol] + L-tyrosine [cytosol]

1134. uracil diffusion extracellular to periplasm
   uracil [extracellular space] ⇌ uracil [periplasm]

1135. uracil transport in via proton symport, periplasmatic
   H+ [periplasm] + uracil [periplasm] → H+ [cytosol] + uracil [cytosol]

1136. Uridine diffusion extracellular to periplasm
   Uridine [extracellular space] ⇌ Uridine [periplasm]

1137. Uridine Transport in via Proton Symport Reversible, periplasmatic
   H+ [periplasm] + Uridine [periplasm] ⇌ H+ [cytosol] + Uridine [cytosol]

1138. Uridine Transport in via Sodium Symport, periplasmatic
   Sodium [periplasm] + Uridine [periplasm] → Sodium [cytosol] + Uridine [cytosol]

1139. L-valine diffusion extracellular to periplasm
   L-valine [extracellular space] ⇌ L-valine [periplasm]

1140. L-valine transport via ABC system, periplasmatic
   ATP [cytosol] + H2O [cytosol] + L-valine [periplasm] → ADP [cytosol] + H+ [cytosol] + phosphate [cytosol] + L-valine [cytosol]

1141. L-valine reversible transport via proton symport, periplasmatic
   H+ [periplasm] + L-valine [periplasm] ⇌ H+ [cytosol] + L-valine [cytosol]

1142. L-Valine Transport in via Sodium Symport, periplasmatic
   Sodium [periplasm] + L-valine [periplasm] → Sodium [cytosol] + L-valine [cytosol]

1143. Xanthine diffusion extracellular to periplasm
   Xanthine [extracellular space] ⇌ Xanthine [periplasm]

1144. xanthine transport in via proton symport, periplasmatic
   H+ [periplasm] + Xanthine [periplasm] → H+ [cytosol] + Xanthine [cytosol]

1145. xanthosine diffusion extracellular to periplasm
   xanthosine [extracellular space] ⇌ xanthosine [periplasm]

1146. Xanthosine transport via proton symport (periplasm), periplasmatic
   H+ [periplasm] + xanthosine [periplasm] ⇌ H+ [cytosol] + xanthosine [cytosol]

1147. aldehydo-D-xylose diffusion extracellular to periplasm
   aldehydo-D-xylose [extracellular space] ⇌ aldehydo-D-xylose [periplasm]

1148. D-xylose transport via ABC system, periplasmatic
   ATP [cytosol] + H2O [cytosol] + aldehydo-D-xylose [periplasm] → ADP [cytosol] + H+ [cytosol] + phosphate [cytosol] + aldehydo-D-xylose [cytosol]

1149. D-Xylose Reversible Transport, periplasmatic
   aldehydo-D-xylose [periplasm] ⇌ aldehydo-D-xylose [cytosol]

1150. Zinc diffusion extracellular to periplasm
   Zinc [extracellular space] ⇌ Zinc [periplasm]

1151. zinc transport via ABC system, periplasmatic, EC 3.6.3.5
   ATP [cytosol] + H2O [cytosol] + Zinc [periplasm] → ADP [cytosol] + H+ [cytosol] + phosphate [cytosol] + Zinc [cytosol]

Subsystem: Transport, periplasmatic